Brachypodium_distachyon_SEED_model (dengxiao01/model_contorl): C4 photosynthetic carbon assimilation cycle, NADP-ME type
Organism: Brachypodium distachyon
6 reactions.
The model file names no subsystems; reactions are grouped by the subsystem or pathway that their identifiers have in BiGG, VMH, KEGG or MetaCyc, so a group may be only a fragment of its pathway.

reaction | equation | compartment | EC | gene rule | PMID
EX_pyr_e | Pyruvate [stroma_0] <=> Pyruvate [cytosol_0] | several | - | unknown gene | -
EX_pyr_e | Pyruvate [mitochondria_0] <=> Pyruvate [cytosol_0] | several | - | unknown gene | -
EX_pyr_e | Pyruvate [peroxisome_0] <=> Pyruvate [cytosol_0] | several | - | unknown gene | -
EX_mal_L_e | L-Malate [stroma_0] <=> L-Malate [cytosol_0] | several | - | unknown gene | -
EX_mal_L_e | L-Malate [mitochondria_0] <=> L-Malate [cytosol_0] | several | - | unknown gene | -
EX_mal_L_e | L-Malate [peroxisome_0] <=> L-Malate [cytosol_0] | several | - | unknown gene | -